Cardiolipin Biosynthesis CL(i-13:0/i-15:0/i-22:0/a-21:0)[rac] (PW537993)

Organism: Mus musculus
Category: Metabolic
Propagated by homology from PW449563

Summary:
Cardiolipin (CL) is an important component of the inner mitochondrial membrane where it constitutes about 20% of the total lipid composition. It is essential for the optimal function of numerous enzymes that are involved in mitochondrial energy metabolism (Wikipedia). Cardiolipin biosynthesis occurs mainly in the mitochondria, but there also exists an alternative synthesis route for CDP-diacylglycerol that takes place in the endoplasmic reticulum. This second route may supplement this pathway. All membrane-localized enzymes are coloured dark green in the image. First, dihydroxyacetone phosphate (or glycerone phosphate) from glycolysis is used by the cytosolic enzyme glycerol-3-phosphate dehydrogenase [NAD(+)] to synthesize sn-glycerol 3-phosphate. Second, the mitochondrial outer membrane enzyme glycerol-3-phosphate acyltransferase esterifies an acyl-group to the sn-1 position of sn-glycerol 3-phosphate to form 1-acyl-sn-glycerol 3-phosphate (lysophosphatidic acid or LPA). Third, the enzyme 1-acyl-sn-glycerol-3-phosphate acyltransferase converts LPA into phosphatidic acid (PA or 1,2-diacyl-sn-glycerol 3-phosphate) by esterifying an acyl-group to the sn-2 position of the glycerol backbone. PA is then transferred to the inner mitochondrial membrane to continue cardiolipin synthesis. Fourth, magnesium-dependent phosphatidate cytidylyltransferase catalyzes the conversion of PA into CDP-diacylglycerol. Fifth, CDP-diacylglycerol--glycerol-3-phosphate 3-phosphatidyltransferase synthesizes phosphatidylglycerophosphate (PGP). Sixth, phosphatidylglycerophosphatase and protein-tyrosine phosphatase dephosphorylates PGP to form phosphatidylglycerol (PG). Last, cardiolipin synthase catalyzes the synthesis of cardiolipin by transferring a phosphatidyl group from a second CDP-diacylglycerol to PG. It requires a divalent metal cation cofactor.

Proteins:
Glycerol-3-phosphate dehydrogenase [NAD(+)], cytoplasmic (Gpd1, P13707); Glycerol-3-phosphate dehydrogenase [NAD(+)], cytoplasmic (Gpd1, Q5DTS5); 1-Acyl-sn-glycerol-3-phosphate acyltransferase epsilon (Agpat5, Q9D1E8); 1-acyl-sn-glycerol-3-phosphate acyltransferase epsilon (Agpat5, Q8CGN6); Phosphatidate cytidylyltransferase 2 (Cds2, Q99L43); Phosphatidate cytidylyltransferase 2 (Cds2, Q6NSU1); CDP-diacylglycerol--glycerol-3-phosphate 3-phosphatidyltransferase, mitochondrial (Pgs1, Q8BHF7); CDP-diacylglycerol--glycerol-3-phosphate 3-phosphatidyltransferase, mitochondrial (Pgs1, Q8R4R7); Phosphatidylglycerophosphatase and protein-tyrosine phosphatase 1 (Ptpmt1, Q66GT5); Phosphatidylglycerophosphatase and protein-tyrosine phosphatase 1 (Ptpmt1, Q9D622); Glycerol-3-phosphate acyltransferase; Cardiolipin synthase

Genes in the diagram:
Gpam, Crls1

Metabolites:
CDP-DG(i-13:0/i-15:0); CDP-DG(i-22:0/a-21:0); Coenzyme A; Cytidine monophosphate; Cytidine triphosphate; Dihydroxyacetone phosphate; Glycerol 3-phosphate; Hydrogen Ion; Isopentadecanoyl-CoA; Isotridecanoyl-CoA; LysoPA(i-13:0/0:0); NAD; NADH; PA(i-13:0/i-15:0); PG(16:0/16:0); PGP(i-13:0/i-15:0); Phosphate; Pyrophosphate; Water

Reactions among these elements:
1. Dihydroxyacetone phosphate + NADH => Glycerol 3-phosphate + NAD; catalyst: Glycerol-3-phosphate dehydrogenase [NAD(+)], cytoplasmic (Gpd1)
2. Isotridecanoyl-CoA + Glycerol 3-phosphate => Coenzyme A + LysoPA(i-13:0/0:0); catalyst: Glycerol-3-phosphate acyltransferase
3. LysoPA(i-13:0/0:0) + Isopentadecanoyl-CoA => PA(i-13:0/i-15:0) + Coenzyme A; catalyst: 1-Acyl-sn-glycerol-3-phosphate acyltransferase epsilon
4. Cytidine triphosphate + PA(i-13:0/i-15:0) => Pyrophosphate + CDP-DG(i-13:0/i-15:0); catalyst: Phosphatidate cytidylyltransferase 2
5. CDP-DG(i-13:0/i-15:0) + Glycerol 3-phosphate => PGP(i-13:0/i-15:0) + Cytidine monophosphate; catalyst: CDP-diacylglycerol--glycerol-3-phosphate 3-phosphatidyltransferase, mitochondrial